acAcidi (celawson87/reverseEcology): Pyrimidine metabolism
Organism: an organism or community that the file does not name
24 reactions and 51 genes.
The model file names no subsystems; reactions are grouped by the subsystem or pathway that their identifiers have in BiGG, VMH, KEGG or MetaCyc, so a group may be only a fragment of its pathway.

- ATP + dUDP ⇌ ADP + dUTP in the cytosol. ATP:nucleoside-diphosphate phosphatransferase (EC 2.7.4.6), encoded by acAcidi_CDS_5597 or acAcidi_CDS_4569 or acAcidi_CDS_4168.
- H2O + H+ + Cytosine → NH3 + Uracil in the cytosol. Cytosine aminohydrolase (EC 3.5.4.1), encoded by acAcidi_CDS_4022.
- Uracil + PRPP → PPi + UMP in the cytosol. UMP:pyrophosphate phosphoribosyltransferase (EC 2.4.2.9), encoded by (acAcidi_CDS_3799 or acAcidi_CDS_3081 or acAcidi_CDS_5609 or acAcidi_CDS_4584 or acAcidi_CDS_4463) and (acAcidi_CDS_3799 or acAcidi_CDS_3081 or acAcidi_CDS_4584 or acAcidi_CDS_4463).
- Uracil + ribose-5-phosphate → H2O + Pseudouridine 5'-phosphate in the cytosol. Uracil hydro-lyase (adding D-ribose 5-phosphate) (EC 3.2.-.-, 4.2.1.70), encoded by ((acAcidi_CDS_3030 or acAcidi_CDS_3493) and acAcidi_CDS_4842) or unknown genes and (acAcidi_CDS_4823 or acAcidi_CDS_4464 or acAcidi_CDS_4195 or acAcidi_CDS_4652 or acAcidi_CDS_5481 or acAcidi_CDS_3135) and unknown gene and (acAcidi_CDS_525 or acAcidi_CDS_4037)).
- Phosphate + H+ + Deoxyuridine ⇌ Uracil + deoxyribose-1-phosphate in the cytosol. deoxyuridine:orthophosphate 2-deoxy-D-ribosyltransferase (EC 2.4.2.1, 2.4.2.23, 2.4.2.3), encoded by acAcidi_CDS_5679 or acAcidi_CDS_5270.
- ATP + UDP ⇌ ADP + UTP in the cytosol. ATP:nucleoside-diphosphate phosphatransferase (EC 2.7.4.6), encoded by acAcidi_CDS_5597 or acAcidi_CDS_4569 or acAcidi_CDS_4168.
- ATP + NH3 + UTP ⇌ ADP + Phosphate + CTP + 2 H+ in the cytosol. UTP:ammonia ligase(ADP-forming) (EC 6.3.4.2), encoded by acAcidi_CDS_4044 or acAcidi_CDS_3364.
- ATP + CDP ⇌ ADP + CTP in the cytosol. ATP:nucleoside-diphosphate phosphatransferase (EC 2.7.4.6), encoded by acAcidi_CDS_5597 or acAcidi_CDS_4569 or acAcidi_CDS_4168.
- H2O + ATP + L-Glutamine + UTP → ADP + Phosphate + L-Glutamate + CTP + 2 H+ in the cytosol. UTP:ammonia ligase(ADP-forming) (EC 6.3.4.2), encoded by acAcidi_CDS_4044 or acAcidi_CDS_3364.
- ATP + dCMP ⇌ ADP + dCDP in the cytosol. ATP:CMP phosphotransferase (EC 2.7.4.14, 2.7.4.25), encoded by acAcidi_CDS_3889 or acAcidi_CDS_5295.
- ATP + dCDP ⇌ ADP + dCTP in the cytosol. ATP:nucleoside-diphosphate phosphatransferase (EC 2.7.4.6), encoded by acAcidi_CDS_5597 or acAcidi_CDS_4569 or acAcidi_CDS_4168.
- O2 + S-Dihydroorotate → H2O2 + Orotate in the cytosol. (S)-Dihydroorotate:oxygen oxidoreductase (EC 1.3.3.1, 1.3.98.1), encoded by unknown gene and (acAcidi_CDS_3794 or acAcidi_CDS_3076).
- PRPP + Orotate → PPi + Orotidylic acid in the cytosol. Orotidine-5'-phosphate:pyrophosphate phosphoribosyltransferase (EC 2.4.2.10), encoded by acAcidi_CDS_3278.
- H+ + Orotidylic acid → CO2 + UMP in the cytosol. Orotidine-5'-phosphate carboxy-lyase (EC 4.1.1.23), encoded by acAcidi_CDS_5343.
- ATP + CMP ⇌ ADP + CDP in the cytosol. ATP:CMP phosphotransferase (EC 2.7.4.14, 2.7.4.25), encoded by acAcidi_CDS_3889 or acAcidi_CDS_5295.
- H2O + H+ + 5-Methylcytosine → NH3 + Thymine in the cytosol. 5-Methylcytosine aminohydrolase (EC 3.5.4.1), encoded by acAcidi_CDS_4022.
- H2O + S-Dihydroorotate ⇌ H+ + N-Carbamoyl-L-aspartate in the cytosol. (S)-Dihydroorotate amidohydrolase (EC 3.5.2.3), encoded by acAcidi_CDS_4461 or acAcidi_CDS_3079 or acAcidi_CDS_4586 or acAcidi_CDS_3797.
- H2O + 2 H+ + 3-Ureidopropanoate → CO2 + NH3 + beta-Alanine in the cytosol. N-Carbamoyl-beta-alanine amidohydrolase (EC 3.5.1.6), encoded by acAcidi_CDS_2996.
- H2O + 2 H+ + 3-Ureidoisobutyrate → CO2 + NH3 + 3-Aminoisobutanoate in the cytosol. 3-Ureidoisobutyrate amidohydrolase (EC 3.5.1.6), encoded by acAcidi_CDS_2996.
- H2O + 2 ATP + L-Glutamine + H2CO3 → 2 ADP + Phosphate + L-Glutamate + H+ + Carbamoylphosphate in the cytosol. Carbon-dioxide:L-glutamine amido-ligase (ADP-forming, (EC 6.3.5.5), encoded by (acAcidi_CDS_3796 or acAcidi_CDS_3078 or acAcidi_CDS_4587 or acAcidi_CDS_4460) and (acAcidi_CDS_4588 or acAcidi_CDS_4459 or acAcidi_CDS_3077 or acAcidi_CDS_3795).
- L-Aspartate + Carbamoylphosphate → Phosphate + 2 H+ + N-Carbamoyl-L-aspartate in the cytosol. Carbamoyl-phosphate:L-aspartate carbamoyltransferase (EC 2.1.3.2), encoded by acAcidi_CDS_3080 or acAcidi_CDS_4462 or acAcidi_CDS_4585 or acAcidi_CDS_3798.
- ATP + dTDP ⇌ ADP + TTP in the cytosol. ATP:nucleoside-diphosphate phosphatransferase (EC 2.7.4.6), encoded by acAcidi_CDS_5597 or acAcidi_CDS_4569 or acAcidi_CDS_4168.
- NADPH + H+ + trdox ⇌ NADP + trdrd in the cytosol. TRDR (EC 1.6.4.5, 1.8.1.9), encoded by acAcidi_CDS_4833 or acAcidi_CDS_3767 or acAcidi_CDS_3371 or acAcidi_CDS_764.
- ITP + Cytidine ⇌ CMP + IDP in the cytosol. ITP:cytidine 5'-phosphotransferase (EC 2.7.1.48), encoded by acAcidi_CDS_3889 or acAcidi_CDS_5295.

Genes: acAcidi_CDS_5597, acAcidi_CDS_4569, acAcidi_CDS_4168, acAcidi_CDS_3080, acAcidi_CDS_4462, acAcidi_CDS_4585, acAcidi_CDS_3798, acAcidi_CDS_5343, acAcidi_CDS_4022, acAcidi_CDS_3889, acAcidi_CDS_5295, acAcidi_CDS_4044, acAcidi_CDS_3364, acAcidi_CDS_3799, acAcidi_CDS_3081, acAcidi_CDS_5609, acAcidi_CDS_4584, acAcidi_CDS_4463, acAcidi_CDS_3030, acAcidi_CDS_3493, acAcidi_CDS_4842, acAcidi_CDS_4823, acAcidi_CDS_4464, acAcidi_CDS_4195, acAcidi_CDS_4652, acAcidi_CDS_5481, acAcidi_CDS_3135, acAcidi_CDS_525, acAcidi_CDS_4037, acAcidi_CDS_3794, acAcidi_CDS_3076, acAcidi_CDS_4461, acAcidi_CDS_3079, acAcidi_CDS_4586, acAcidi_CDS_3797, acAcidi_CDS_2996, acAcidi_CDS_3796, acAcidi_CDS_3078, acAcidi_CDS_4587, acAcidi_CDS_4460, acAcidi_CDS_4588, acAcidi_CDS_4459, acAcidi_CDS_3077, acAcidi_CDS_3795, acAcidi_CDS_4833, acAcidi_CDS_3767, acAcidi_CDS_3371, acAcidi_CDS_764, acAcidi_CDS_3278, acAcidi_CDS_5679, acAcidi_CDS_5270